Lysine biosynthesis - Alteromonas sp. CI.11.F.A3
KEGG pathway altf00300
Organism: Alteromonas sp. CI.11.F.A3 (Prokaryotes > Bacteria > other Gammaproteobacteria > Alteromonas)
The steps and any description are KEGG's general ones. This genome's genes are matched to them by orthology.
Only part of this genome's gene assignments is listed here.
Class: Metabolism > Amino acid metabolism

## Reactions
L-Aspartate => 4-Phospho-L-aspartate. ATP + L-Aspartate <=> ADP + 4-Phospho-L-aspartate (R00480, EC 2.7.2.4). Catalysed by bifunctional aspartokinase / homoserine dehydrogenase 1: thrA (R1T43_05210).
(2S,4S)-4-Hydroxy-2,3,4,5-tetrahydrodipicolinate => 2,3,4,5-Tetrahydrodipicolinate. 2,3,4,5-Tetrahydrodipicolinate + NAD+ + H2O <=> (2S,4S)-4-Hydroxy-2,3,4,5-tetrahydrodipicolinate + NADH + H+ (R04198, EC 1.17.1.8). Catalysed by 4-hydroxy-tetrahydrodipicolinate reductase: dapB (R1T43_13565).
(2S,4S)-4-Hydroxy-2,3,4,5-tetrahydrodipicolinate => 2,3,4,5-Tetrahydrodipicolinate. 2,3,4,5-Tetrahydrodipicolinate + NADP+ + H2O <=> (2S,4S)-4-Hydroxy-2,3,4,5-tetrahydrodipicolinate + NADPH + H+ (R04199, EC 1.17.1.8). Catalysed by 4-hydroxy-tetrahydrodipicolinate reductase: dapB.
2,3,4,5-Tetrahydrodipicolinate => N-Succinyl-2-L-amino-6-oxoheptanedioate. Succinyl-CoA + 2,3,4,5-Tetrahydrodipicolinate + H2O <=> CoA + N-Succinyl-2-L-amino-6-oxoheptanedioate (R04365, EC 2.3.1.117). Catalysed by 2,3,4,5-tetrahydropyridine-2,6-dicarboxylate N-succinyltransferase: dapD (R1T43_16150).
L-Homoserine <=> L-Aspartate 4-semialdehyde. L-Homoserine + NAD+ <=> L-Aspartate 4-semialdehyde + NADH + H+ (R01773, EC 1.1.1.3). Catalysed by bifunctional aspartokinase / homoserine dehydrogenase 1: thrA.
L-Homoserine <=> L-Aspartate 4-semialdehyde. L-Homoserine + NADP+ <=> L-Aspartate 4-semialdehyde + NADPH + H+ (R01775, EC 1.1.1.3). Catalysed by bifunctional aspartokinase / homoserine dehydrogenase 1: thrA.
